KBase model GCF_000185965.1: Glycine, serine and threonine metabolism
Organism: Pseudoxanthomonas suwonensis 11-1
22 reactions and 28 genes.
The model file names no subsystems; reactions are grouped by the subsystem or pathway that their identifiers have in BiGG, VMH, KEGG or MetaCyc, so a group may be only a fragment of its pathway.

1. ATP:L-aspartate 4-phosphotransferase, EC 2.7.2.4
   ATP + L-Aspartate <=> ADP + 4-Phospho-L-aspartate  (cytosol)
   Genes: PSESU_RS04020 and PSESU_RS03770 and PSESU_RS06260
   KEGG R00480

2. L-Aspartate-4-semialdehyde:NADP+ oxidoreductase (phosphorylating), EC 1.2.1.11
   NADPH + H+ + 4-Phospho-L-aspartate => NADP + Phosphate + L-Aspartate4-semialdehyde  (cytosol)
   Genes: PSESU_RS09755
   KEGG R02291

3. L-Homoserine:NAD+ oxidoreductase, EC 1.1.1.3
   NAD + L-Homoserine <=> NADH + H+ + L-Aspartate4-semialdehyde  (cytosol)
   Genes: PSESU_RS03770 and PSESU_RS06260
   KEGG R01773

4. L-Homoserine:NADP+ oxidoreductase, EC 1.1.1.3
   NADP + L-Homoserine <=> NADPH + H+ + L-Aspartate4-semialdehyde  (cytosol)
   Genes: PSESU_RS03770 and PSESU_RS06260
   KEGG R01775

5. D-Glycerate:NADP+ 2-oxidoreductase, EC 1.1.1.79, 1.1.1.81
   NADP + Glycerate <=> NADPH + H+ + Hydroxypyruvate  (cytosol)
   Genes: PSESU_RS09760
   KEGG R01392

6. D-Glycerate:NAD+ 2-oxidoreductase, EC 1.1.1.26, 1.1.1.29, 1.1.1.81
   NAD + Glycerate <=> NADH + H+ + Hydroxypyruvate  (cytosol)
   Genes: PSESU_RS09760
   KEGG R01388

7. ATP:L-homoserine O-phosphotransferase, EC 2.7.1.39
   ATP + L-Homoserine <=> ADP + H+ + O-Phospho-L-homoserine  (cytosol)
   Genes: PSESU_RS06265
   KEGG R01771

8. O-phospho-L-homoserine phosphate-lyase (adding water;L-threonine-forming), EC 4.2.3.1, 4.2.99.2
   H2O + O-Phospho-L-homoserine => Phosphate + L-Threonine  (cytosol)
   Genes: PSESU_RS06270
   KEGG R01466

9. L-threonine ammonia-lyase (2-oxobutanoate-forming), EC 4.3.1.19
   L-Threonine => NH3 + 2-Oxobutyrate  (cytosol)
   Genes: PSESU_RS14895 or PSESU_RS02195
   KEGG R00996

10. L-Threonine:NAD+ oxidoreductase, EC 1.1.1.103
   NAD + L-Threonine <=> NADH + H+ + L-2-Amino-acetoacetate  (cytosol)
   Genes: PSESU_RS11355
   KEGG R01465

11. Acetyl-CoA:glycine C-acetyltransferase, EC 2.3.1.29
   Acetyl-CoA + Glycine <=> CoA + L-2-Amino-acetoacetate  (cytosol)
   Genes: PSESU_RS11390
   KEGG R00371

12. O-phospho-L-serine phosphohydrolase, EC 3.1.3.3
   H2O + phosphoserine => Phosphate + L-Serine  (cytosol)
   Genes: PSESU_RS11465 or (PSESU_RS01610 and PSESU_RS03270 and PSESU_RS09870)
   KEGG R00582

13. L-serine ammonia-lyase, EC 4.2.1.13, 4.3.1.17, 4.3.1.19
   L-Serine => NH3 + Pyruvate  (cytosol)
   Genes: PSESU_RS03775
   KEGG R00220

14. 5,10-Methylenetetrahydrofolate:glycine hydroxymethyltransferase, EC 2.1.2.1
   H2O + Glycine + 5-10-Methylenetetrahydrofolate <=> L-Serine + Tetrahydrofolate  (cytosol)
   Genes: PSESU_RS03070
   KEGG R00945

15. L-serine hydro-lyase [adding 1-C-(indol-3-yl)glycerol 3-phosphate; L-tryptophan and glyceraldehyde-3-phosphate-forming], EC 4.2.1.20
   L-Serine + Indoleglycerol phosphate => H2O + L-Tryptophan + Glyceraldehyde3-phosphate  (cytosol)
   Genes: PSESU_RS09705 and PSESU_RS09700
   KEGG R02722

16. S-aminomethyldihydrolipoylprotein:(6S)-tetrahydrofolate aminomethyltransferase (ammonia-forming), EC 2.1.2.10
   Tetrahydrofolate + S-Aminomethyldihydrolipoylprotein => NH3 + 5-10-Methylenetetrahydrofolate + Dihydrolipolprotein  (cytosol)
   Genes: PSESU_RS02575 and PSESU_RS02570
   KEGG R04125

17. dihydrolipoylprotein:NAD+ oxidoreductase, EC 1.8.1.4
   NAD + Dihydrolipolprotein <=> NADH + H+ + Lipoylprotein  (cytosol)
   Genes: (PSESU_RS10885 and PSESU_RS02575) or PSESU_RS02575
   KEGG R03815

18. glycine:lipoylprotein oxidoreductase (decarboxylating and acceptor-aminomethylating), EC 1.4.4.2
   Glycine + H+ + Lipoylprotein => CO2 + S-Aminomethyldihydrolipoylprotein  (cytosol)
   Genes: PSESU_RS10885
   KEGG R03425

19. 3-Phospho-D-glycerate:NAD+ 2-oxidoreductase, EC 1.1.1.95
   NAD + 3-Phosphoglycerate <=> NADH + H+ + 3-Phosphonooxypyruvate  (cytosol)
   Genes: PSESU_RS09065 and PSESU_RS10595
   KEGG R01513

20. 3-Phosphoserine:2-oxoglutarate aminotransferase, EC 2.6.1.52
   2-Oxoglutarate + phosphoserine <=> L-Glutamate + 3-Phosphonooxypyruvate  (cytosol)
   Genes: PSESU_RS08640
   KEGG R04173

21. L-cystathionine cysteine-lyase (deaminating; 2-oxobutanoate-forming), EC 4.4.1.1
   H2O + Cystathionine => NH3 + L-Cysteine + 2-Oxobutyrate  (cytosol)
   Genes: PSESU_RS12355 and PSESU_RS13310
   KEGG R01001

22. choline dehydrogenase, EC 1.1.1.1
   NAD + Choline <=> NADH + H+ + Betaine aldehyde  (cytosol)
   Genes: PSESU_RS02600
   KEGG R08557